One subsystem of EMBL GEMs Acetivibrio ethanolgignens ACET 33324, a genome-scale metabolic model of Acetivibrio ethanolgignens ACET 33324: 68 reactions and 48 genes.
The model file names no subsystems; reactions are grouped by the subsystem or pathway that their identifiers have in BiGG, VMH, KEGG or MetaCyc, so a group may be only a fragment of its pathway.

1. S-adenosylmethione:2-demethylmenaquinone methyltransferase
   2-Demethylmenaquinone 8 + S-Adenosyl-L-methionine -> S-Adenosyl-L-homocysteine + H+ + Menaquinone 8  (cytosol)

2. 4-amino-2-methyl-5-phosphomethylpyrimidine synthetase
   5-amino-1-(5-phospho-D-ribosyl)imidazole + H2O -> 4-Amino-2-methyl-5-phosphomethylpyrimidine + 2 Formate + 4 H+  (cytosol)

3. Phosphomethylpyrimidine kinase, EC 2.7.4.7
   4-Amino-2-methyl-5-phosphomethylpyrimidine + ATP -> 2-Methyl-4-amino-5-hydroxymethylpyrimidine diphosphate + ADP  (cytosol)

4. Thiamine-phosphate diphosphorylase, EC 2.5.1.3
   2-Methyl-4-amino-5-hydroxymethylpyrimidine diphosphate + 4-Methyl-5-(2-phosphoethyl)-thiazole + H+ -> Diphosphate + Thiamin monophosphate  (cytosol)

5. Thiamine-phosphate kinase, EC 2.7.4.16
   ATP + Thiamin monophosphate -> ADP + Thiamine diphosphate  (cytosol)
   Genes: WP_058353949.1

6. Aspartate 1-decarboxylase, EC 4.1.1.15
   L-Aspartate + H+ -> Beta-Alanine + CO2  (cytosol)

7. Pantothenate synthase, EC 6.3.2.1
   Beta-Alanine + ATP + (R)-Pantoate -> AMP + H+ + (R)-Pantothenate + Diphosphate  (cytosol)

8. Pantothenate kinase, EC 2.7.1.33
   ATP + (R)-Pantothenate -> D-4'-Phosphopantothenate + ADP + H+  (cytosol)
   Genes: WP_058351756.1 or WP_058354194.1

9. Phosphopantothenate-cysteine ligase, EC 6.3.2.5
   D-4'-Phosphopantothenate + CTP + L-Cysteine -> N-((R)-4-Phosphopantothenoyl)-L-cysteine + CMP + H+ + Diphosphate  (cytosol)
   Genes: WP_058354195.1

10. Phosphopantothenoylcysteine decarboxylase, EC 4.1.1.36
   N-((R)-4-Phosphopantothenoyl)-L-cysteine + H+ -> CO2 + Pantetheine 4'-phosphate  (cytosol)
   Genes: WP_058354195.1

11. Pantetheine-phosphate adenylyltransferase, EC 2.7.7.3
   ATP + H+ + Pantetheine 4'-phosphate -> Dephospho-CoA + Diphosphate  (cytosol)
   Genes: WP_058352241.1

12. Dephospho-CoA kinase, EC 2.7.1.24
   ATP + Dephospho-CoA -> ADP + CoA + H+  (cytosol)
   Genes: WP_083504207.1

13. Biotin synthase, EC 2.8.1.6
   Dethiobiotin + 2 Sulfur <-> Biotin + Hydrogen sulfide  (cytosol)
   Genes: WP_058353073.1

14. Biotin synthase, EC 2.8.1.6
   S-Adenosyl-L-methionine + Dethiobiotin + Sulfur -> Biotin + 5'-Deoxyadenosine + H+ + L-Methionine  (cytosol)
   Genes: WP_058351217.1

15. 5'-deoxyadenosine nuclosidase
   5'-Deoxyadenosine + H2O -> 5'-deoxyribose + Adenine  (cytosol)

16. Dihydrofolate synthase, EC 6.3.2.17
   ATP + Dihydropteroate + L-Glutamate -> ADP + 7,8-Dihydrofolate + H+ + Phosphate  (cytosol)
   Genes: WP_058353368.1

17. Dihydrofolate reductase, EC 1.5.1.3
   7,8-Dihydrofolate + H+ + NADPH <-> NADP+ + 5,6,7,8-Tetrahydrofolate  (cytosol)
   Genes: WP_058353279.1

18. Erythrose 4-phosphate dehydrogenase, EC 1.2.1.72
   D-Erythrose 4-phosphate + H2O + NAD+ <-> 4-Phospho-D-erythronate + 2 H+ + NADH  (cytosol)

19. Erythronate 4-phosphate (4per) dehydrogenase, EC 1.1.1.290
   4-Phospho-D-erythronate + NAD+ <-> H+ + NADH + 2-Oxo-3-hydroxy-4-phosphobutanoate  (cytosol)

20. O-Phospho-4-hydroxy-L-threonine:2-oxoglutarate aminotransferase, EC 2.6.1.52
   L-Glutamate + 2-Oxo-3-hydroxy-4-phosphobutanoate <-> 2-Oxoglutarate + O-Phospho-4-hydroxy-L-threonine  (cytosol)
   Genes: WP_058354254.1

21. 4-Hydroxy-L-threonine synthase, EC 4.2.3.1
   H2O + O-Phospho-4-hydroxy-L-threonine -> 4-Hydroxy-L-threonine + Phosphate  (cytosol)
   Genes: WP_058353335.1

22. 4-Hydroxy-L-threonine kinase, EC 2.7.1
   4-Hydroxy-L-threonine + ATP -> ADP + H+ + O-Phospho-4-hydroxy-L-threonine  (cytosol)

23. Pyridoxine 5'-phosphate synthase
   1-deoxy-D-xylulose 5-phosphate + NAD+ + O-Phospho-4-hydroxy-L-threonine -> CO2 + H+ + 2 H2O + NADH + Pyridoxine 5'-phosphate + Phosphate  (cytosol)
   Genes: WP_058351327.1

24. Pyridoxine 5'-phosphate oxidase, EC 1.4.3.5
   O2 + Pyridoxine 5'-phosphate -> Hydrogen peroxide + Pyridoxal 5'-phosphate  (cytosol)
   Genes: WP_058351750.1

25. D-alanine transaminase
   D-Alanine + Pyridoxal 5'-phosphate -> Pyridoxamine 5'-phosphate + Pyruvate  (cytosol)
   Genes: WP_058351739.1

26. Pyridoxamine 5'-phosphate oxidase, EC 1.4.3.5
   H2O + O2 + Pyridoxamine 5'-phosphate -> Hydrogen peroxide + Ammonium + Pyridoxal 5'-phosphate  (cytosol)
   Genes: WP_058351750.1

27. Alanine transaminase
   L-Alanine + Pyridoxal 5'-phosphate -> Pyridoxamine 5'-phosphate + Pyruvate  (cytosol)
   Genes: WP_058351739.1

28. 1-deoxy-D-xylulose 5-phosphate synthase, EC 2.2.1.7
   Glyceraldehyde 3-phosphate + H+ + Pyruvate -> CO2 + 1-deoxy-D-xylulose 5-phosphate  (cytosol)
   Genes: WP_058352467.1

29. 1-deoxy-D-xylulose reductoisomerase, EC 1.1.1.267
   1-deoxy-D-xylulose 5-phosphate + H+ + NADPH -> 2-C-methyl-D-erythritol 4-phosphate + NADP+  (cytosol)
   Genes: WP_058351140.1

30. 2-C-methyl-D-erythritol 4-phosphate cytidylyltransferase, EC 2.7.7.60
   2-C-methyl-D-erythritol 4-phosphate + CTP + H+ -> 4-(cytidine 5'-diphospho)-2-C-methyl-D-erythritol + Diphosphate  (cytosol)
   Genes: WP_058353199.1

31. 4-(cytidine 5'-diphospho)-2-C-methyl-D-erythritol kinase, EC 2.7.1.148
   4-(cytidine 5'-diphospho)-2-C-methyl-D-erythritol + ATP -> 2-phospho-4-(cytidine 5'-diphospho)-2-C-methyl-D-erythritol + ADP + H+  (cytosol)
   Genes: WP_058352064.1

32. 2-C-methyl-D-erythritol 2,4-cyclodiphosphate synthase, EC 4.6.1.12
   2-phospho-4-(cytidine 5'-diphospho)-2-C-methyl-D-erythritol -> 2-C-methyl-D-erythritol 2,4-cyclodiphosphate + CMP  (cytosol)
   Genes: WP_058352722.1

33. 2C-methyl-D-erythritol 2,4 cyclodiphosphate dehydratase
   2-C-methyl-D-erythritol 2,4-cyclodiphosphate + NADH -> 1-hydroxy-2-methyl-2-(E)-butenyl 4-diphosphate + H2O + NAD+  (cytosol)
   Genes: WP_058351142.1

34. 1-hydroxy-2-methyl-2-(E)-butenyl 4-diphosphate reductase (dmpp), EC 1.17.1.2
   H+ + 1-hydroxy-2-methyl-2-(E)-butenyl 4-diphosphate + NADH -> Dimethylallyl diphosphate + H2O + NAD+  (cytosol)
   Genes: WP_058351665.1 or WP_058351666.1

35. Dimethylallyltranstransferase, EC 2.5.1.1
   Dimethylallyl diphosphate + Isopentenyl diphosphate -> Geranyl diphosphate + Diphosphate  (cytosol)
   Genes: WP_058352468.1 or WP_058354265.1

36. Geranyltranstransferase, EC 2.5.1.10
   Geranyl diphosphate + Isopentenyl diphosphate -> Farnesyl diphosphate + Diphosphate  (cytosol)
   Genes: WP_058352468.1 or WP_058354265.1

37. Octaprenyl pyrophosphate synthase, EC 2.5.1.90
   Farnesyl diphosphate + 5 Isopentenyl diphosphate -> All-trans-Octaprenyl diphosphate + 5 Diphosphate  (cytosol)
   Genes: WP_058354265.1

38. 1,4-dihydroxy-2-naphthoate octaprenyltransferase, EC 2.5.1.74
   1,4-Dihydroxy-2-naphthoate + H+ + All-trans-Octaprenyl diphosphate -> 2-Demethylmenaquinol 8 + CO2 + Diphosphate  (cytosol)
   Genes: WP_058354269.1 and WP_058354318.1

39. S-adenosylmethione:2-demthylmenaquinole methyltransferase (menaquinone 8), EC 2.1.1.163
   2-Demethylmenaquinol 8 + S-Adenosyl-L-methionine -> S-Adenosyl-L-homocysteine + H+ + Menaquinol 8  (cytosol)

40. Undecaprenyl diphosphate synthase, EC 2.5.1, 2.5.1.31, 2.5.1.
   Farnesyl diphosphate + 8 Isopentenyl diphosphate -> 8 Diphosphate + Undecaprenyl diphosphate  (cytosol)
   Genes: WP_058351138.1

41. Isopentenyl-diphosphate D-isomerase, EC 5.3.3.2
   Isopentenyl diphosphate <-> Dimethylallyl diphosphate  (cytosol)
   Genes: WP_058353540.1

42. 1-hydroxy-2-methyl-2-(E)-butenyl 4-diphosphate reductase (ipdp), EC 1.17.1.2
   H+ + 1-hydroxy-2-methyl-2-(E)-butenyl 4-diphosphate + NADH -> H2O + Isopentenyl diphosphate + NAD+  (cytosol)
   Genes: WP_058351665.1 or WP_058351666.1

43. Thiazole phosphate synthesis
   ATP + L-Cysteine + 1-deoxy-D-xylulose 5-phosphate + L-Tyrosine -> 4-Methyl-5-(2-phosphoethyl)-thiazole + L-Alanine + AMP + CO2 + H+ + H2O + Diphosphate + 4-Hydroxy-benzyl alcohol  (cytosol)
   Genes: WP_058352769.1 or (WP_058351973.1 and WP_058354341.1)

44. Pyridoxal 5-phosphate phosphatase, EC 3.1.3.74
   H2O + Pyridoxal 5'-phosphate -> Phosphate + Pyridoxal  (cytosol)
   Genes: WP_058353389.1

45. Pyridoxal kinase, EC 2.7.1.35
   ATP + Pyridoxal -> ADP + H+ + Pyridoxal 5'-phosphate  (cytosol)

46. Pyridoxine 5-phosphate phosphatase, EC 3.1.3.74
   H2O + Pyridoxine 5'-phosphate -> Phosphate + Pyridoxine  (cytosol)
   Genes: WP_058353389.1

47. GDP diphosphokinase, EC 2.7.6.5
   ATP + GDP -> AMP + H+ + Guanosine 3',5'-bis(diphosphate)  (cytosol)
   Genes: WP_058353561.1

48. Guanosine-3',5'-bis(diphosphate) 3'-diphosphatase, EC 3.1.7.2
   H2O + Guanosine 3',5'-bis(diphosphate) -> GDP + Diphosphate  (cytosol)
   Genes: WP_058353669.1

49. GTP cyclohydrolase I, EC 3.5.4.16
   GTP + H2O -> 2-Amino-4-hydroxy-6-(erythro-1,2,3-trihydroxypropyl)dihydropteridine triphosphate + Formate + H+  (cytosol)
   Genes: WP_058353365.1

50. Dihydroneopterin triphosphate pyrophosphatase, EC 3.6.1.67
   2-Amino-4-hydroxy-6-(erythro-1,2,3-trihydroxypropyl)dihydropteridine triphosphate + H2O -> Dihydroneopterin monophosphate + H+ + Diphosphate  (cytosol)
   Genes: WP_058351229.1 or WP_058352900.1 or WP_058354211.1

51. Dihydroneopterin monophosphate dephosphorylase, EC 3.6.1.-
   Dihydroneopterin monophosphate + H2O -> Dihydroneopterin + Phosphate  (cytosol)
   Genes: WP_058354211.1

52. GTP diphosphokinase, EC 2.7.6.5
   ATP + GTP -> AMP + Guanosine 3'-diphosphate 5'-triphosphate + H+  (cytosol)
   Genes: WP_058351682.1 or WP_058353561.1

53. Guanosine 3'-diphosphate 5'-triphosphate 3'-diphosphatase, EC 3.1.7.2
   Guanosine 3'-diphosphate 5'-triphosphate + H2O -> GTP + Diphosphate  (cytosol)
   Genes: WP_058353669.1

54. 3-methyl-2-oxobutanoate hydroxymethyltransferase, EC 2.1.2.11
   3-Methyl-2-oxobutanoate + H2O + 5,10-Methylenetetrahydrofolate -> 2-Dehydropantoate + 5,6,7,8-Tetrahydrofolate  (cytosol)

55. 2-dehydropantoate 2-reductase, EC 1.1.1.169
   2-Dehydropantoate + H+ + NADPH -> NADP+ + (R)-Pantoate  (cytosol)
   Genes: WP_058351909.1

56. NAD diphosphatase, EC 3.6.1.9
   H2O + NAD+ -> AMP + 2 H+ + NMN  (cytosol)
   Genes: WP_058353060.1

57. Nicotinamide-nucleotide adenylyltransferase, EC 2.7.7.18
   ATP + H+ + NMN -> NAD+ + Diphosphate  (cytosol)
   Genes: WP_083504134.1

58. NAD kinase, EC 2.7.1.23
   ATP + NAD+ -> ADP + H+ + NADP+  (cytosol)
   Genes: WP_058352465.1

59. NAD synthase (nh3), EC 6.3.1.5
   ATP + Deamino-NAD+ + Ammonium -> AMP + H+ + NAD+ + Diphosphate  (cytosol)
   Genes: WP_058352789.1

60. Naphthoate synthase, EC 4.1.3.36
   O-Succinylbenzoyl-CoA -> CoA + 1,4-Dihydroxy-2-naphthoate  (cytosol)

61. Riboflavin kinase, EC 2.7.1.26
   ATP + Riboflavin -> ADP + FMN + H+  (cytosol)
   Genes: WP_083504365.1

62. FMN adenylyltransferase, EC 2.7.7.2
   ATP + FMN + H+ -> FAD + Diphosphate  (cytosol)
   Genes: WP_083504365.1

63. Biotin synthase
   [2Fe-2S] iron-sulfur cluster + S-Adenosyl-L-methionine + Dethiobiotin -> [2Fe-1S] desulfurated iron-sulfur cluster + Biotin + 5'-Deoxyadenosine + H+ + L-Methionine  (cytosol)
   Genes: WP_058351217.1

64. ISC [2Fe-2S] regeneration
   [2Fe-1S] desulfurated iron-sulfur cluster + IscS with bound sulfur + IscU scaffold protein -> 4 H+ + IscS sulfur acceptor protein + IscU with bound [2Fe-2S] cluster  (cytosol)
   Genes: WP_058353071.1 and WP_058353149.1

65. ISC Cysteine desulfuration
   L-Cysteine + IscS sulfur acceptor protein -> L-Alanine + IscS with bound sulfur  (cytosol)
   Genes: WP_058353149.1

66. ISC [2Fe-2S] Transfer
   4 H+ + IscU with bound [2Fe-2S] cluster -> [2Fe-2S] iron-sulfur cluster + IscU scaffold protein  (cytosol)
   Genes: WP_058353071.1 and WP_058353149.1

67. Iron-sulfur cluster damage (peroxide, spontaneous)
   2 [4Fe-4S] iron-sulfur cluster + 2 H+ + Hydrogen peroxide -> 2 [3Fe-4S] damaged iron-sulfur cluster + 2 Fe3+ + 2 H2O  (cytosol)
   Genes: none (spontaneous)

68. Iron-sulfur cluster repair
   [3Fe-4S] damaged iron-sulfur cluster + Fe2+ -> [4Fe-4S] iron-sulfur cluster  (cytosol)

Genes: WP_058353335.1, WP_058351739.1, WP_058353073.1, WP_058351217.1, WP_058352064.1, WP_058353279.1, WP_058353368.1, WP_058354269.1, WP_058354318.1, WP_058352468.1, WP_058354265.1, WP_058351665.1, WP_058351666.1, WP_058354211.1, WP_058351229.1, WP_058352900.1, WP_083504207.1, WP_058351909.1, WP_058351140.1, WP_058352467.1, WP_083504365.1, WP_058353561.1, WP_058353669.1, WP_058353365.1, WP_058351682.1, WP_058353071.1, WP_058353149.1, WP_058353540.1, WP_058351142.1, WP_058352722.1, WP_058353199.1, WP_058353060.1, WP_058352465.1, WP_058352789.1, WP_083504134.1, WP_058354254.1, WP_058351750.1, WP_058351327.1, WP_058353389.1, WP_058351756.1, WP_058354194.1, WP_058354195.1, WP_058352241.1, WP_058352769.1, WP_058351973.1, WP_058354341.1, WP_058353949.1, WP_058351138.1

Subsystem: Cofactor and Prosthetic Group Biosynthesis